# Purine metabolism - Mycobacterium tuberculosis CCDC5079
KEGG pathway mtur00230
Organism: Mycobacterium tuberculosis CCDC5079 (Prokaryotes > Bacteria > Actinomycetota > Mycobacterium)
Projected from a reference pathway through KEGG orthologs, so not all of it need apply to this organism.
Class: Metabolism > Nucleotide metabolism

De novo purine biosynthesis, PRPP + glutamine => IMP (module M00048, complete in this genome):
Step 1: 5-Phospho-alpha-D-ribose 1-diphosphate + L-Glutamine => 5-Phosphoribosylamine. 5-Phosphoribosylamine + Diphosphate + L-Glutamate <=> L-Glutamine + 5-Phospho-alpha-D-ribose 1-diphosphate + H2O (R01072, EC 2.4.2.14). Catalysed by amidophosphoribosyltransferase: purF (CFBS_0849).
Step 2: 5-Phosphoribosylamine => 5'-Phosphoribosylglycinamide. ATP + 5-Phosphoribosylamine + Glycine <=> ADP + Orthophosphate + 5'-Phosphoribosylglycinamide (R04144, EC 6.3.4.13). Catalysed by phosphoribosylamine---glycine ligase: purD (CFBS_0811).
Step 3: 5'-Phosphoribosylglycinamide => 5'-Phosphoribosyl-N-formylglycinamide. 10-Formyltetrahydrofolate + 5'-Phosphoribosylglycinamide <=> Tetrahydrofolate + 5'-Phosphoribosyl-N-formylglycinamide (R04325, EC 2.1.2.2). Catalysed by phosphoribosylglycinamide formyltransferase 1: purN (CFBS_1006). Alternatively: Formate + ATP + 5'-Phosphoribosylglycinamide <=> ADP + Orthophosphate + 5'-Phosphoribosyl-N-formylglycinamide (R06974, EC 6.3.1.21). Catalysed by phosphoribosylglycinamide formyltransferase 2: purT (CFBS_0404).
Step 4: 5'-Phosphoribosyl-N-formylglycinamide => 2-(Formamido)-N1-(5'-phosphoribosyl)acetamidine. ATP + 5'-Phosphoribosyl-N-formylglycinamide + L-Glutamine + H2O <=> ADP + Orthophosphate + 2-(Formamido)-N1-(5'-phosphoribosyl)acetamidine + L-Glutamate (R04463, EC 6.3.5.3). Catalysed by phosphoribosylformylglycinamidine synthase subunit PurS: CFBS_0828; phosphoribosylformylglycinamidine synthase subunit PurQ / glutaminase: purG (CFBS_0829); phosphoribosylformylglycinamidine synthase subunit PurL: purL (CFBS_0844).
Step 5: 2-(Formamido)-N1-(5'-phosphoribosyl)acetamidine => Aminoimidazole ribotide. ATP + 2-(Formamido)-N1-(5'-phosphoribosyl)acetamidine <=> ADP + Orthophosphate + Aminoimidazole ribotide (R04208, EC 6.3.3.1). Catalysed by phosphoribosylformylglycinamidine cyclo-ligase: purM (CFBS_0850).
Step 6: Aminoimidazole ribotide => 5-Carboxyamino-1-(5-phospho-D-ribosyl)imidazole. ATP + Aminoimidazole ribotide + HCO3- <=> ADP + Orthophosphate + 5-Carboxyamino-1-(5-phospho-D-ribosyl)imidazole (R07404, EC 6.3.4.18). Catalysed by 5-(carboxyamino)imidazole ribonucleotide synthase: purK (CFBS_3468).
Step 7: 5-Carboxyamino-1-(5-phospho-D-ribosyl)imidazole <=> 1-(5-Phospho-D-ribosyl)-5-amino-4-imidazolecarboxylate (R07405, EC 5.4.99.18). Catalysed by 5-(carboxyamino)imidazole ribonucleotide mutase: purE (CFBS_3466).
Step 8: 1-(5-Phospho-D-ribosyl)-5-amino-4-imidazolecarboxylate <=> 1-(5'-Phosphoribosyl)-5-amino-4-(N-succinocarboxamide)-imidazole. ATP + 1-(5-Phospho-D-ribosyl)-5-amino-4-imidazolecarboxylate + L-Aspartate <=> ADP + Orthophosphate + 1-(5'-Phosphoribosyl)-5-amino-4-(N-succinocarboxamide)-imidazole (R04591, EC 6.3.2.6). Catalysed by phosphoribosylaminoimidazole-succinocarboxamide synthase: purC (CFBS_0819).
Step 9: 1-(5'-Phosphoribosyl)-5-amino-4-(N-succinocarboxamide)-imidazole <=> 1-(5'-Phosphoribosyl)-5-amino-4-imidazolecarboxamide. 1-(5'-Phosphoribosyl)-5-amino-4-(N-succinocarboxamide)-imidazole <=> Fumarate + 1-(5'-Phosphoribosyl)-5-amino-4-imidazolecarboxamide (R04559, EC 4.3.2.2). Catalysed by adenylosuccinate lyase: purB (CFBS_0816).
Step 10: 1-(5'-Phosphoribosyl)-5-amino-4-imidazolecarboxamide => 1-(5'-Phosphoribosyl)-5-formamido-4-imidazolecarboxamide. 10-Formyltetrahydrofolate + 1-(5'-Phosphoribosyl)-5-amino-4-imidazolecarboxamide <=> Tetrahydrofolate + 1-(5'-Phosphoribosyl)-5-formamido-4-imidazolecarboxamide (R04560, EC 2.1.2.3). Catalysed by phosphoribosylaminoimidazolecarboxamide formyltransferase / IMP cyclohydrolase: purH (CFBS_1007).
Step 11: 1-(5'-Phosphoribosyl)-5-formamido-4-imidazolecarboxamide <=> IMP. IMP + H2O <=> 1-(5'-Phosphoribosyl)-5-formamido-4-imidazolecarboxamide (R01127, EC 3.5.4.10). Catalysed by phosphoribosylaminoimidazolecarboxamide formyltransferase / IMP cyclohydrolase: purH.

Guanine ribonucleotide biosynthesis, IMP => GDP,GTP (module M00050, complete in this genome):
Step 1: IMP => Xanthosine 5'-phosphate. IMP + NAD+ + H2O <=> Xanthosine 5'-phosphate + NADH + H+ (R01130, EC 1.1.1.205). Catalysed by IMP dehydrogenase: guaB3 (CFBS_3614), guaB2 (CFBS_3615).
Step 2: Xanthosine 5'-phosphate => GMP. ATP + Xanthosine 5'-phosphate + Ammonia <=> AMP + Diphosphate + GMP (R01230, EC 6.3.5.2). Catalysed by GMP synthase (glutamine-hydrolysing): guaA (CFBS_3600). Alternatively: ATP + Xanthosine 5'-phosphate + L-Glutamine + H2O <=> AMP + Diphosphate + GMP + L-Glutamate (R01231, EC 6.3.5.2). Catalysed by GMP synthase (glutamine-hydrolysing): guaA.
Step 3: GMP <=> GDP. ATP + GMP <=> ADP + GDP (R00332, EC 2.7.4.8). Catalysed by guanylate kinase: gmk (CFBS_1480).
Step 4: GDP <=> GTP. ATP + GDP <=> ADP + GTP (R00330, EC 2.7.4.6). Catalysed by nucleoside-diphosphate kinase: ndk (CFBS_2592).

Adenine ribonucleotide biosynthesis, IMP => ADP,ATP (module M00049, complete in this genome):
Step 1: IMP => N6-(1,2-Dicarboxyethyl)-AMP. GTP + IMP + L-Aspartate <=> GDP + Orthophosphate + N6-(1,2-Dicarboxyethyl)-AMP (R01135, EC 6.3.4.4). Catalysed by adenylosuccinate synthase: purA (CFBS_0373).
Step 2: N6-(1,2-Dicarboxyethyl)-AMP => AMP. N6-(1,2-Dicarboxyethyl)-AMP <=> Fumarate + AMP (R01083, EC 4.3.2.2). Catalysed by adenylosuccinate lyase: purB.
Step 3: AMP <=> ADP. ATP + AMP <=> 2 ADP (R00127, EC 2.7.4.3). Catalysed by adenylate kinase: adk (CFBS_0769).
Step 4: ADP <=> ATP. ATP + NDP <=> ADP + Nucleoside triphosphate (R00331, EC 2.7.4.6). Catalysed by nucleoside-diphosphate kinase: ndk.

Deoxyribonucleotide biosynthesis, ADP/GDP/CDP/UDP => dATP/dGTP/dCTP/dUTP (module M00053, complete in this genome):
Step 1: ADP => dADP. dADP + Thioredoxin disulfide + H2O <=> Thioredoxin + ADP (R02017, EC 1.17.4.1). Catalysed by ribonucleoside-diphosphate reductase alpha chain: nrdE (CFBS_3219), CFBS_0594; ribonucleoside-diphosphate reductase beta chain: nrdF2 (CFBS_3216), nrdB (CFBS_0249), nrdF1 (CFBS_2086).
Step 2: dADP <=> dATP. ATP + dADP <=> ADP + dATP (R01137, EC 2.7.4.6). Catalysed by nucleoside-diphosphate kinase: ndk.
Step 3: New starting compound: GDP => dGDP. dGDP + Thioredoxin disulfide + H2O <=> GDP + Thioredoxin (R02019, EC 1.17.4.1). Catalysed by ribonucleoside-diphosphate reductase alpha chain: nrdE, CFBS_0594; ribonucleoside-diphosphate reductase beta chain: nrdF2, nrdB, nrdF1.
Step 4: dGDP <=> dGTP. ATP + dGDP <=> ADP + dGTP (R01857, EC 2.7.4.6). Catalysed by nucleoside-diphosphate kinase: ndk.
Step 5: New starting compound: CDP => dCDP. dCDP + Thioredoxin disulfide + H2O <=> Thioredoxin + CDP (R02024, EC 1.17.4.1). Catalysed by ribonucleoside-diphosphate reductase alpha chain: nrdE, CFBS_0594; ribonucleoside-diphosphate reductase beta chain: nrdF2, nrdB, nrdF1.
Step 6: dCDP => dCTP. ATP + dCDP <=> ADP + dCTP (R02326, EC 2.7.4.6). Catalysed by nucleoside-diphosphate kinase: ndk.
Step 7: New starting compound: UDP => dUDP. dUDP + Thioredoxin disulfide + H2O <=> Thioredoxin + UDP (R02018, EC 1.17.4.1). Catalysed by ribonucleoside-diphosphate reductase alpha chain: nrdE, CFBS_0594; ribonucleoside-diphosphate reductase beta chain: nrdF2, nrdB, nrdF1.
Step 8: dUDP => dUTP. ATP + dUDP <=> ADP + dUTP (R02331, EC 2.7.4.6). Catalysed by nucleoside-diphosphate kinase: ndk.

Further reactions:
- Adenosine => Inosine. Adenosine + H2O <=> Inosine + Ammonia (R01560, EC 3.5.4.4). Catalysed by adenosine deaminase: add (CFBS_3506); purine-nucleoside/S-methyl-5'-thioadenosine phosphorylase / adenosine deaminase: yfiH (CFBS_2278).
- Inosine <=> Hypoxanthine. Inosine + Orthophosphate <=> Hypoxanthine + alpha-D-Ribose 1-phosphate (R01863, EC 2.4.2.1). Catalysed by purine-nucleoside phosphorylase: deoD (CFBS_3498); purine-nucleoside/S-methyl-5'-thioadenosine phosphorylase / adenosine deaminase: yfiH.
- Guanosine <=> Guanine. Guanosine + Orthophosphate <=> Guanine + alpha-D-Ribose 1-phosphate (R02147, EC 2.4.2.1). Catalysed by purine-nucleoside phosphorylase: deoD; purine-nucleoside/S-methyl-5'-thioadenosine phosphorylase / adenosine deaminase: yfiH.
- D-Ribose 5-phosphate => 5-Phospho-alpha-D-ribose 1-diphosphate. ATP + D-Ribose 5-phosphate <=> AMP + 5-Phospho-alpha-D-ribose 1-diphosphate (R01049, EC 2.7.6.1). Catalysed by ribose-phosphate pyrophosphokinase: prsA (CFBS_1071).
- 1-(5'-Phosphoribosyl)-5-amino-4-imidazolecarboxamide <=> 5-Amino-4-imidazolecarboxyamide. 1-(5'-Phosphoribosyl)-5-amino-4-imidazolecarboxamide + Diphosphate <=> 5-Amino-4-imidazolecarboxyamide + 5-Phospho-alpha-D-ribose 1-diphosphate (R04378, EC 2.4.2.7). Catalysed by adenine phosphoribosyltransferase: apt (CFBS_2735).
- Hypoxanthine => IMP. IMP + Diphosphate <=> Hypoxanthine + 5-Phospho-alpha-D-ribose 1-diphosphate (R01132, EC 2.4.2.8). Catalysed by hypoxanthine phosphoribosyltransferase: hpt (CFBS_3840).
- Adenine <=> Deoxyadenosine. Deoxyadenosine + Orthophosphate <=> Adenine + 2-Deoxy-D-ribose 1-phosphate (R02557, EC 2.4.2.1). Catalysed by purine-nucleoside phosphorylase: deoD.
- dAMP <=> dADP. ATP + dAMP <=> ADP + dADP (R01547, EC 2.7.4.3). Catalysed by adenylate kinase: adk.
- Deoxyadenosine => Deoxyinosine. Deoxyadenosine + H2O <=> Deoxyinosine + Ammonia (R02556, EC 3.5.4.4). Catalysed by adenosine deaminase: add.
- Deoxyinosine <=> Hypoxanthine. Deoxyinosine + Orthophosphate <=> Hypoxanthine + 2-Deoxy-D-ribose 1-phosphate (R02748, EC 2.4.2.1). Catalysed by purine-nucleoside phosphorylase: deoD.
- AMP <=> Adenine. AMP + Diphosphate <=> Adenine + 5-Phospho-alpha-D-ribose 1-diphosphate (R00190, EC 2.4.2.7). Catalysed by adenine phosphoribosyltransferase: apt.
- Inosine => Hypoxanthine. Inosine + H2O <=> Hypoxanthine + D-Ribose (R01770, EC 3.2.2.1). Catalysed by purine nucleosidase: iunH (CFBS_3596).
- Adenosine <=> AMP. ATP + Adenosine <=> ADP + AMP (R00185, EC 2.7.1.20). Catalysed by adenosine kinase: cbhK (CFBS_2331).
- Adenosine => Adenine. Adenosine + H2O <=> Adenine + D-Ribose (R01245, EC 3.2.2.1). Catalysed by purine nucleosidase: iunH.
- Adenosine <=> Adenine. Adenosine + Orthophosphate <=> Adenine + alpha-D-Ribose 1-phosphate (R01561, EC 2.4.2.1). Catalysed by purine-nucleoside phosphorylase: deoD; purine-nucleoside/S-methyl-5'-thioadenosine phosphorylase / adenosine deaminase: yfiH.
- Xanthine => Xanthosine 5'-phosphate. Xanthosine 5'-phosphate + Diphosphate <=> Xanthine + 5-Phospho-alpha-D-ribose 1-diphosphate (R02142, EC 2.4.2.8). Catalysed by hypoxanthine phosphoribosyltransferase: hpt.
- Xanthosine => Xanthine. Xanthosine + H2O <=> Xanthine + D-Ribose (R02143, EC 3.2.2.1). Catalysed by purine nucleosidase: iunH.
- Xanthosine <=> Xanthine. Xanthosine + Orthophosphate <=> Xanthine + alpha-D-Ribose 1-phosphate (R02297, EC 2.4.2.1). Catalysed by purine-nucleoside phosphorylase: deoD.
- Urea => HCO3- + Ammonia. Urea + 2 H2O <=> HCO3- + 2 Ammonia (R13420, EC 3.5.1.5). Catalysed by urease subunit alpha: ureC (CFBS_1942); urease subunit beta: ureB (CFBS_1941); urease subunit gamma: ureA (CFBS_1940).
- ADP => P1,P4-Bis(5'-adenosyl)tetraphosphate. ADP + ATP <=> Orthophosphate + P1,P4-Bis(5'-adenosyl)tetraphosphate (R00126, EC 2.7.7.53). Catalysed by ATP adenylyltransferase: CFBS_2765.
- ATP => AMP. ATP + H2O <=> AMP + Diphosphate (R00087, EC 3.6.1.9). Catalysed by nucleoside triphosphate diphosphatase: mazG (CFBS_1075).
- ATP => 3',5'-Cyclic AMP. ATP <=> 3',5'-Cyclic AMP + Diphosphate (R00089, EC 4.6.1.1). Catalysed by adenylate cyclase: CFBS_1345, cya (CFBS_1714), CFBS_3862.
- 3',5'-Cyclic AMP => AMP. 3',5'-Cyclic AMP + H2O <=> AMP (R00191, EC 3.1.4.53). Catalysed by 3',5'-cyclic-AMP phosphodiesterase: CFBS_0846.
- GMP => IMP. IMP + Ammonia + NADP+ <=> GMP + NADPH + H+ (R01134, EC 1.7.1.7). Catalysed by GMP reductase: guaB1 (CFBS_1935).
- Guanosine => Guanine. Guanosine + H2O <=> Guanine + D-Ribose (R01677, EC 3.2.2.1). Catalysed by purine nucleosidase: iunH.
- Guanine => GMP. GMP + Diphosphate <=> Guanine + 5-Phospho-alpha-D-ribose 1-diphosphate (R01229, EC 2.4.2.8). Catalysed by hypoxanthine phosphoribosyltransferase: hpt.
- dGTP => dGMP. dGTP + H2O <=> dGMP + Diphosphate (R01855, EC 3.6.1.-). Catalysed by XTP/dITP diphosphohydrolase: CFBS_1426; XTP/dITP diphosphohydrolase: CFBS_1426, mazG.
- dGMP <=> dGDP. ATP + dGMP <=> ADP + dGDP (R02090, EC 2.7.4.8). Catalysed by guanylate kinase: gmk.
- N6-Succino-2-amino-2'-deoxyadenylate => dZMP. N6-Succino-2-amino-2'-deoxyadenylate <=> dZMP + Fumarate (R12851, EC 4.3.2.2). Catalysed by adenylosuccinate lyase: purB.
- dZMP => dZDP. dZMP + ATP <=> dZDP + ADP (R12852, EC 2.7.4.8). Catalysed by guanylate kinase: gmk.
- dZDP => dZTP. dZDP + ATP <=> dZTP + ADP (R12853, EC 2.7.4.6). Catalysed by nucleoside-diphosphate kinase: ndk.
- Deoxyguanosine <=> Guanine. Deoxyguanosine + Orthophosphate <=> Guanine + 2-Deoxy-D-ribose 1-phosphate (R01969, EC 2.4.2.1). Catalysed by purine-nucleoside phosphorylase: deoD.
- dGTP => Deoxyguanosine. dGTP + H2O <=> Deoxyguanosine + Triphosphate (R01856, EC 3.1.5.1). Catalysed by dGTPase: dgt (CFBS_2482).
- GTP => GMP. GTP + H2O <=> GMP + Diphosphate (R00426, EC 3.6.1.9). Catalysed by nucleoside triphosphate diphosphatase: mazG.
- GTP => Guanosine 3'-diphosphate 5'-triphosphate. ATP + GTP <=> AMP + Guanosine 3'-diphosphate 5'-triphosphate (R00429, EC 2.7.6.5). Catalysed by GTP diphosphokinase / guanosine-3',5'-bis(diphosphate) 3'-diphosphatase: relA (CFBS_2734).
- Guanosine 3'-diphosphate 5'-triphosphate <=> Guanosine 3',5'-bis(diphosphate). Guanosine 3'-diphosphate 5'-triphosphate + H2O <=> Guanosine 3',5'-bis(diphosphate) + Orthophosphate (R03409, EC 3.6.1.11, 3.6.1.40). Catalysed by exopolyphosphatase / guanosine-5'-triphosphate,3'-diphosphate pyrophosphatase: CFBS_0517, CFBS_1080.
- Guanosine 3',5'-bis(diphosphate) <=> GDP. Guanosine 3',5'-bis(diphosphate) + H2O <=> GDP + Diphosphate (R00336, EC 3.1.7.2). Catalysed by GTP diphosphokinase / guanosine-3',5'-bis(diphosphate) 3'-diphosphatase: relA.
- GTP => 3',5'-Cyclic GMP. GTP <=> 3',5'-Cyclic GMP + Diphosphate (R00434, EC 4.6.1.1). Catalysed by adenylate cyclase: CFBS_1345, cya, CFBS_3862.
- IDP <=> ITP. ATP + IDP <=> ADP + ITP (R00722, EC 2.7.4.6). Catalysed by nucleoside-diphosphate kinase: ndk.
- ITP => IMP. ITP + H2O <=> IMP + Diphosphate (R00720, EC 3.6.1.66). Catalysed by XTP/dITP diphosphohydrolase: CFBS_1426; XTP/dITP diphosphohydrolase: CFBS_1426, mazG.
- alpha-D-Ribose 1-phosphate <=> D-Ribose 5-phosphate (R01057, EC 5.4.2.2). Catalysed by phosphoglucomutase: pgmA (CFBS_3236).
- XTP => Xanthosine 5'-phosphate. XTP + H2O <=> Xanthosine 5'-phosphate + Diphosphate (R02720, EC 3.6.1.66). Catalysed by XTP/dITP diphosphohydrolase: CFBS_1426.
- dIDP <=> dITP. ATP + dIDP <=> ADP + dITP (R03530, EC 2.7.4.6). Catalysed by nucleoside-diphosphate kinase: ndk.
- dITP => 2'-Deoxyinosine 5'-phosphate. dITP + H2O <=> 2'-Deoxyinosine 5'-phosphate + Diphosphate (R03531, EC 3.6.1.66). Catalysed by XTP/dITP diphosphohydrolase: CFBS_1426.
- Sulfate => Adenylyl sulfate. ATP + Sulfate <=> Diphosphate + Adenylyl sulfate (R00529, EC 2.7.7.4). Catalysed by bifunctional enzyme CysN/CysC: cysN (CFBS_1367); sulfate adenylyltransferase subunit 2: cysD (CFBS_1366).
- Adenylyl sulfate => 3'-Phosphoadenylyl sulfate. ATP + Adenylyl sulfate <=> ADP + 3'-Phosphoadenylyl sulfate (R00509, EC 2.7.1.25). Catalysed by bifunctional enzyme CysN/CysC: cysN.
- Adenylyl sulfate => P1,P4-Bis(5'-adenosyl)tetraphosphate. Adenylyl sulfate + ATP <=> Sulfate + P1,P4-Bis(5'-adenosyl)tetraphosphate (R01618, EC 2.7.7.53). Catalysed by ATP adenylyltransferase: CFBS_2765.

Compounds on the reference map, across all species:
ATP; ADP; CO2; Ammonia; AMP; GDP; Glycine; DNA; GTP; RNA; Glyoxylate; 3'-Phosphoadenylyl sulfate; Adenosine 3',5'-bisphosphate; Sulfate; L-Glutamine; ITP; Urea; IDP; D-Ribose 5-phosphate; 5-Phospho-alpha-D-ribose 1-diphosphate; IMP; dATP; GMP; Adenine; Carbamoyl phosphate; dADP; Oxalate; Adenosine; Adenylyl sulfate; Guanine; Hypoxanthine; dGTP; HCO3-; Inosine; ADP-ribose; Deoxyguanosine; dAMP; dGDP; dGMP; Urate; Xanthine; Guanosine; Allantoate; Deoxyadenosine; 3',5'-Cyclic AMP; (S)-Ureidoglycolate; alpha-D-Ribose 1-phosphate; Xanthosine 5'-phosphate; XTP; Oxalureate; 3',5'-Cyclic GMP; Guanosine 3',5'-bis(diphosphate); P1,P4-Bis(5'-adenosyl)tetraphosphate; P1,P4-Bis(5'-guanosyl) tetraphosphate; dIDP; dITP; 3'-AMP; Oxamate; Xanthosine; (S)-Ureidoglycine; (R)(-)-Allantoin; (S)-Allantoin; 2',3'-Cyclic AMP; N-Formiminoglycine; 5-Phosphoribosylamine; Aminoimidazole ribotide; Adenosine tetraphosphate; Inosine 5'-tetraphosphate; N6-(1,2-Dicarboxyethyl)-AMP; 5'-Phosphoribosylglycinamide; 5-Amino-4-imidazolecarboxyamide; 5'-Phosphoribosyl-N-formylglycinamide; P1,P4-Bis(5'-xanthosyl) tetraphosphate; Guanosine 3'-diphosphate 5'-triphosphate; 2-(Formamido)-N1-(5'-phosphoribosyl)acetamidine; 1-(5'-Phosphoribosyl)-5-amino-4-imidazolecarboxamide; 1-(5'-Phosphoribosyl)-5-formamido-4-imidazolecarboxamide; 1-(5-Phospho-D-ribosyl)-5-amino-4-imidazolecarboxylate; 1-(5'-Phosphoribosyl)-5-amino-4-(N-succinocarboxamide)-imidazole; 5-Aminoimidazole; Deoxyinosine; Urate-3-ribonucleoside; 5-Ureido-4-imidazole carboxylate; 5-Amino-4-imidazole carboxylate; Acetyl adenylate; Guanosine 3'-phosphate; 2',3'-Cyclic GMP; Imidazolone; 2'-Deoxyinosine 5'-phosphate; P1,P3-Bis(5'-adenosyl) triphosphate; 5'-Benzoylphosphoadenosine; 5'-Butyrylphosphoinosine; 5-Hydroxyisourate; 5-Hydroxy-2-oxo-4-ureido-2,5-dihydro-1H-imidazole-5-carboxylate; 5-Carboxyamino-1-(5-phospho-D-ribosyl)imidazole; N6-Succino-2-amino-2'-deoxyadenylate; dZMP; dZDP; dZTP; 8-Hydroxyadenine; 2,8-Dihydroxyadenine

Modules complete in this genome:
- De novo purine biosynthesis, PRPP + glutamine => IMP (M00048)
- Adenine ribonucleotide biosynthesis, IMP => ADP,ATP (M00049)
- Guanine ribonucleotide biosynthesis, IMP => GDP,GTP (M00050)
- Deoxyribonucleotide biosynthesis, ADP/GDP/CDP/UDP => dATP/dGTP/dCTP/dUTP (M00053)
- PRPP biosynthesis, ribose-5P => PRPP (M00005)

Related pathways:
- Pentose phosphate pathway; Arginine biosynthesis; Alanine, aspartate and glutamate metabolism; Glycine, serine and threonine metabolism; Histidine metabolism; Glyoxylate and dicarboxylate metabolism; Thiamine metabolism; Riboflavin metabolism; Folate biosynthesis
